GCA_000828055.2 (dienerlab/2026_strain_course): trehalose degradation VI (periplasmic)
Organism: an organism or community that the file does not name
5 reactions and 3 genes.

- H2O + TRHL => 2 D-Glucose in the cytosol. alpha,alpha-Trehalose glucohydrolase (EC 3.2.1.28), encoded by CP010523_2_1886 or CP010523_2_239. KEGG R00010, R06103; MetaNetX MNXR95163.
- D-Glucose <=> beta-D-Glucose in the cytosol. D-glucose 1-epimerase (EC 5.1.3.3), encoded by CP010523_2_3615.
- beta D-Galactose <=> Galactose in the cytosol. aldose-1-epimerase (EC 5.1.3.3), encoded by CP010523_2_3615. MetaNetX MNXR99987.
- H2O + TRHL => 2 ALPHA-D-GLUCOSE in the cytosol. R06103 (EC 3.2.1.28), encoded by CP010523_2_1886 or CP010523_2_239.
- H2O + TRHL => 2 beta-D-Glucose in the cytosol. Trehalase (EC 3.2.1.28), encoded by CP010523_2_1886 or CP010523_2_239.

Genes: CP010523_2_1886, CP010523_2_239, CP010523_2_3615